A KEGG organism pathway
Organism: Psychrobacillus sp. INOP01 (Prokaryotes > Bacteria > Bacilli > Psychrobacillus)
Genes are placed on KEGG's reference pathway by orthology. The organism may not use every step.

Reactions:
- Anthraniloyl-CoA => 2-Methylquinolin-4-ol. Anthraniloyl-CoA + 2 Malonyl-CoA <=> 2-Methylquinolin-4-ol + 3 CO2 + 3 CoA (R12049, EC 2.3.1.-). Catalysed by acyl carrier protein: acpP (KD050_17470).

The pathway described above: Biosynthesis of various antibiotics - Psychrobacillus sp. INOP01
KEGG pathway psyb00998
Class: Metabolism > Biosynthesis of other secondary metabolites
